Valine Biosynthesis (SMP0404364, PW415857)

Organism: Escherichia coli IHE3034
Category: Metabolite Pathway / Metabolic
Propagated by homology from SMP0000832

Summary:
The pathway of valine biosynthesis starts with pyruvic acid interacting with a hydrogen ion through a acetolactate synthase / acetohydroxybutanoate synthase or a acetohydroxybutanoate synthase / acetolactate synthase resulting in the release of carbon dioxide and (S)-2-acetolactate. The latter compound then interacts with a hydrogen ion through an NADPH driven acetohydroxy acid isomeroreductase resulting in the release of a NADP and an (R) 2,3-dihydroxy-3-methylvalerate. The latter compound is then dehydrated by a dihydroxy acid dehydratase resulting in the release of water and isovaleric acid. Isovaleric acid interacts with an L-glutamic acid through a Valine Transaminase resulting in a oxoglutaric acid and an L-valine. L-valine is then transported into the periplasmic space through a L-valine efflux transporter.

References:
PMID 6308579, PMID 1630901, PMID 9278503, PMID 2989782, PMID 2989781, PMID 7686882, PMID 3897211, PMID 392469, PMID 3550695, PMID 3003115, PMID 1379743, PMID 7771772, PMID 3315862, PMID 9205837, PMID 16738553, PMID 15919996